One subsystem of B_producta (DriesClose/Validation-PaRMMoSaHN), a genome-scale metabolic model of an organism or community that the file does not name: 3 reactions and 4 genes.

reaction | equation | compartment | EC | gene rule | PMID
O-acetyl-L-homoserine:methanethiol 3-amino-3-carboxypropyltransferase | MTTL + O-Acetyl-L-homoserine → H+ + L-Methionine + Acetate | cytosol | 2.5.1.49 | OCPOBL_12685 or OCPOBL_19715 | -
O-acetyl-L-homoserine:hydrogen sulfide S-(3-amino-3-carboxypropyl)transferase | O-Acetyl-L-homoserine + H2S → Acetate + Homocysteine | cytosol | 2.5.1.49 | OCPOBL_12685 or OCPOBL_19715 | -
O3-acetyl-L-serine:thiosulfate 2-amino-2-carboxyethyltransferase (reducing, L-cysteine-forming) | O-Acetyl-L-serine + H2S2O3 + trdrd → H+ + Acetate + L-Cysteine + Sulfite + trdox | cytosol | 2.5.1.49 | OCPOBL_12685 or OCPOBL_12690 or OCPOBL_17440 or OCPOBL_19715 | -

Genes: OCPOBL_12685, OCPOBL_19715, OCPOBL_12690, OCPOBL_17440

Subsystem: S-methyl-5-thio-alpha-D-ribose 1-phosphate degradation III